Nucleotide Salvage Pathway in an organism or community that the file does not name
Subsystem of SRR9219863.asm1 (Gibbons-Lab/2021_microbiome_course_data), a genome-scale metabolic model of an organism or community that the file does not name. It holds 150 reactions and 153 genes.
The model file names no subsystems; reactions are grouped by the subsystem or pathway that their identifiers have in BiGG, VMH, KEGG or MetaCyc, so a group may be only a fragment of its pathway.

1. 2',3'-cyclic-nucleotide phosphodiesterase (UMP) (periplasm) (23PDE2pp), EC 3.1.4.16
   2',3'-Cyclic UMP + H2O => 3 UMP + H+  (periplasm)
   Genes: k141_608_77
   Rhea 27878, 27879; KEGG R03538; MetaNetX MNXR94723

2. 3'-nucleotidase (UMP) (periplasm) (3NTD2pp), EC 3.1.3.6
   3 UMP + H2O => Phosphate + Uridine  (periplasm)
   Genes: k141_1225_11 or k141_608_77
   Rhea 27890, 27891; KEGG R01877; MetaNetX MNXR94932

3. 2',3'-cyclic-nucleotide phosphodiesterase (CMP) (periplasm) (23PDE4pp), EC 3.1.4.16
   2',3'-Cyclic CMP + H2O => 3 CMP + H+  (periplasm)
   Genes: k141_608_77
   Rhea 27882, 27883; KEGG R03929; MetaNetX MNXR94724

4. 3'-nucleotidase (CMP) (periplasm) (3NTD4pp), EC 3.1.3.6
   3 CMP + H2O => Cytidine + Phosphate  (periplasm)
   Genes: k141_1225_11 or k141_212_88 or k141_608_77
   Rhea 27894, 27895; KEGG R02370; MetaNetX MNXR94934

5. 2',3'-cyclic-nucleotide phosphodiesterase (AMP) (periplasm) (23PDE7pp), EC 3.1.4.16
   2',3'-Cyclic AMP + H2O => 3 AMP + H+  (periplasm)
   Genes: k141_608_77
   Rhea 27886, 27887; KEGG R03537; MetaNetX MNXR94722

6. 3'-nucleotidase (AMP) (periplasm) (3NTD7pp), EC 3.1.3.6
   3 AMP + H2O => Adenosine + Phosphate  (periplasm)
   Genes: k141_1225_11 or k141_212_88 or k141_608_77
   Rhea 27898, 27899; KEGG R01562; MetaNetX MNXR94935

7. 2',3'-cyclic-nucleotide phosphodiesterase (GMP) (periplasm) (23PDE9pp), EC 3.1.4.16
   2',3'-Cyclic GMP + H2O => Guanosine 3 phosphate + H+  (periplasm)
   Genes: k141_608_77
   Rhea 27858, 27859; KEGG R05135; MetaNetX MNXR94725

8. 3'-nucleotidase (GMP) (periplasm) (3NTD9pp), EC 3.1.3.6
   Guanosine 3 phosphate + H2O => Guanosine + Phosphate  (periplasm)
   Genes: k141_1225_11 or k141_608_77
   Rhea 27862, 27863; KEGG R02148; MetaNetX MNXR94936

9. Adenylate kinase (ADK1), EC 2.7.4.3
   AMP + ATP <=> 2 ADP  (cytosol)
   Genes: k141_228_4 or k141_730_85
   Rhea 12973, 12974; KEGG R00127; MetaNetX MNXR95450

10. Adentylate kinase (GTP) (ADK3), EC 2.7.4.10, 2.7.4.4
   AMP + GTP <=> ADP + GDP  (cytosol)
   Genes: k141_228_4 or k141_730_85 or k141_825_2
   Rhea 29863, 29864; MetaNetX MNXR95452

11. Adenylate cyclase (ADNCYC), EC 4.6.1.1
   ATP => CAMP + Diphosphate  (cytosol)
   Genes: k141_1077_3 or k141_716_38
   Rhea 15389, 15390; KEGG R00089; MetaNetX MNXR95444

12. 3',5'-cyclic-nucleotide phosphodiesterase (PDE1), EC 3.1.4.17, 3.1.4.53
   CAMP + H2O => AMP + H+  (cytosol)
   Genes: k141_1079_67 or k141_189_14
   Rhea 25277, 25278; KEGG R00191; MetaNetX MNXR95886

13. AMP nucleosidase (AMPN), EC 3.2.2.4
   AMP + H2O => Adenine + Alpha-D-Ribose 5-phosphate  (cytosol)
   Genes: k141_1318_70
   MetaNetX MNXR95827

14. Adenine deaminase (ADD), EC 3.5.4.2
   Adenine + H2O + H+ => Hypoxanthine + Ammonium  (cytosol)
   Genes: k141_684_7
   Rhea 23688, 23689; KEGG R01244; MetaNetX MNXR95443

15. Hypoxanthine dehydrogenase (HXAND), EC 1.17.1.4
   H2O + Hypoxanthine + NAD+ => H+ + NADH + Xanthine  (cytosol)
   Genes: k141_949_30 or k141_949_32 or k141_949_39 or k141_949_45 or (k141_766_89 and k141_949_31) or (k141_949_30 and k141_949_31) or (k141_949_30 and k141_949_32) or (k141_949_32 and k141_949_44) or (k141_949_30 and k141_949_31 and k141_949_32)
   Rhea 24670, 24671; KEGG R01768; MetaNetX MNXR100747

16. Purine-nucleoside phosphorylase (Xanthosine) (PUNP7), EC 2.4.2.-, 2.4.2.1
   Phosphate + Xanthosine <=> Alpha-D-Ribose 1-phosphate + Xanthine  (cytosol)
   Genes: k141_1411_2 or k141_204_158 or k141_745_132
   Rhea 27638, 27639; KEGG R02297; MetaNetX MNXR103349

17. Purine-nucleoside phosphorylase (Adenosine) (PUNP1), EC 2.4.2.1
   Adenosine + Phosphate <=> Adenine + Alpha-D-Ribose 1-phosphate  (cytosol)
   Genes: k141_1411_2 or k141_204_158 or k141_745_132 or k141_79_2
   Rhea 27642, 27643; KEGG R01561; MetaNetX MNXR103343

18. Adenine phosphoribosyltransferase (ADPT), EC 2.4.2.7, 2.4.2.8
   Adenine + 5-Phospho-alpha-D-ribose 1-diphosphate => AMP + Diphosphate  (cytosol)
   Genes: k141_204_16 or k141_730_80 or k141_75_2
   Rhea 16609, 16610; KEGG R00190; MetaNetX MNXR95482

19. Purine-nucleoside phosphorylase (Deoxyadenosine) (PUNP2), EC 2.4.2.1
   Deoxyadenosine + Phosphate <=> 2-Deoxy-D-ribose 1-phosphate + Adenine  (cytosol)
   Genes: k141_1411_2 or k141_204_158 or k141_745_132
   Rhea 27742, 27743; KEGG R02557; MetaNetX MNXR103344

20. Deoxyuridine phosphorylase (DURIPP), EC 2.4.2.1, 2.4.2.2, 2.4.2.3, 2.4.2.4
   Deoxyuridine + Phosphate <=> 2-Deoxy-D-ribose 1-phosphate + Uracil  (cytosol)
   Genes: k141_1411_2 or k141_204_158 or k141_204_160 or k141_716_67 or k141_745_132
   Rhea 22824, 22825; KEGG R02484; MetaNetX MNXR97818

21. Purine-nucleoside phosphorylase (Deoxyguanosine) (PUNP4), EC 2.4.2.1, 2.4.2.4
   Deoxyguanosine + Phosphate <=> 2-Deoxy-D-ribose 1-phosphate + Guanine  (cytosol)
   Genes: k141_1411_2 or k141_204_158 or k141_745_132
   Rhea 27738, 27739; KEGG R01969; MetaNetX MNXR103346

22. Purine-nucleoside phosphorylase (Deoxyinosine) (PUNP6), EC 2.4.2.1, 2.4.2.4
   Deoxyinosine + Phosphate <=> 2-Deoxy-D-ribose 1-phosphate + Hypoxanthine  (cytosol)
   Genes: k141_1411_2 or k141_204_158 or k141_745_132
   Rhea 27750, 27751; KEGG R02748; MetaNetX MNXR103348

23. Thymidine phosphorylase (TMDPP), EC 2.4.2.2, 2.4.2.4
   Phosphate + Thymidine <=> 2-Deoxy-D-ribose 1-phosphate + Thymine  (cytosol)
   Genes: k141_204_160 or k141_745_132
   Rhea 16037, 16038; KEGG R01570; MetaNetX MNXR104887

24. Hypoxanthine phosphoribosyltransferase (Hypoxanthine) (HXPRT), EC 2.4.2.8
   Hypoxanthine + 5-Phospho-alpha-D-ribose 1-diphosphate => IMP + Diphosphate  (cytosol)
   Genes: k141_1177_2 or k141_204_16 or k141_766_100
   Rhea 17973, 17974; KEGG R01132; MetaNetX MNXR100752

25. 5'-nucleotidase (IMP) (NTD11), EC 3.1.3.5, 3.1.3.99
   H2O + IMP => Inosine + Phosphate  (cytosol)
   Genes: k141_103_10 or k141_212_88 or k141_434_56 or k141_730_91
   Rhea 27718, 27719; KEGG R01126; MetaNetX MNXR102030

26. Inosine hydrolase (INSH), EC 3.2.2.1, 3.2.2.2, 3.2.2.8
   H2O + Inosine => Hypoxanthine + D-Ribose  (cytosol)
   Genes: k141_1155_88 or k141_1164_113 or k141_204_107
   Rhea 16657, 16658; KEGG R01770; MetaNetX MNXR100844

27. Purine-nucleoside phosphorylase (Inosine) (PUNP5), EC 2.4.2.1, 2.4.2.15
   Inosine + Phosphate <=> Hypoxanthine + Alpha-D-Ribose 1-phosphate  (cytosol)
   Genes: k141_1411_2 or k141_204_158 or k141_745_132
   Rhea 27646, 27647; KEGG R01863; MetaNetX MNXR103347

28. Purine-nucleoside phosphorylase (Guanosine) (PUNP3), EC 2.4.2.1, 2.4.2.15
   Guanosine + Phosphate <=> Guanine + Alpha-D-Ribose 1-phosphate  (cytosol)
   Genes: k141_1411_2 or k141_204_158 or k141_745_132
   Rhea 13233, 13234; KEGG R02147; MetaNetX MNXR103345

29. Guanine deaminase (GUAD), EC 3.5.4.3
   Guanine + H2O + H+ => Ammonium + Xanthine  (cytosol)
   Genes: k141_1216_18 or k141_949_47
   Rhea 14665, 14666; KEGG R01676; MetaNetX MNXR100464

30. Xanthine dehydrogenase (XAND), EC 1.17.1.4
   H2O + NAD+ + Xanthine => H+ + NADH + Urate  (cytosol)
   Genes: k141_766_87 or k141_949_32 or k141_949_39 or k141_949_45 or (k141_766_89 and k141_949_31) or (k141_949_30 and k141_949_31) or (k141_949_30 and k141_949_32) or (k141_949_32 and k141_949_44) or (k141_949_30 and k141_949_31 and k141_949_32)
   Rhea 16669, 16670; KEGG R02103; MetaNetX MNXR105225

31. Xanthine phosphoribosyltransferase (XPPT), EC 2.4.2.22, 2.4.2.8
   5-Phospho-alpha-D-ribose 1-diphosphate + Xanthine => Diphosphate + Xanthosine 5'-phosphate  (cytosol)
   Genes: k141_1177_2 or k141_204_16 or k141_766_100 or k141_773_3
   Rhea 10800, 10801; KEGG R02142; MetaNetX MNXR105243

32. 5'-nucleotidase (XMP) (NTD10), EC 3.1.3.5
   H2O + Xanthosine 5'-phosphate => Phosphate + Xanthosine  (cytosol)
   Genes: k141_1030_1 or k141_103_10 or k141_212_88 or k141_608_77 or k141_730_91
   Rhea 28530, 28531; KEGG R02719; MetaNetX MNXR102029

33. Xanthosine hydrolase (XTSNH), EC 3.2.2.1
   H2O + Xanthosine => D-Ribose + Xanthine  (cytosol)
   Genes: k141_1155_88 or k141_1164_113 or k141_204_107
   Rhea 27994, 27995; KEGG R02143; MetaNetX MNXR105245

34. Guanine phosphoribosyltransferase (GUAPRT), EC 2.4.2.22, 2.4.2.7, 2.4.2.8
   Guanine + 5-Phospho-alpha-D-ribose 1-diphosphate => GMP + Diphosphate  (cytosol)
   Genes: k141_1177_2 or k141_204_16 or k141_730_80 or k141_766_100
   Rhea 25424, 25425; KEGG R01229; MetaNetX MNXR100409

35. Guanylate kinase (GMP:ATP) (GK1), EC 2.7.4.8
   ATP + GMP <=> ADP + GDP  (cytosol)
   Genes: k141_825_2 or k141_956_25
   Rhea 20780, 20781; KEGG R00332; MetaNetX MNXR100144

36. 5'-nucleotidase (GMP) (NTD9), EC 3.1.3.5
   GMP + H2O => Guanosine + Phosphate  (cytosol)
   Genes: k141_1030_1 or k141_103_10 or k141_1155_100 or k141_212_88 or k141_434_56 or k141_608_207 or k141_608_77 or k141_730_91
   Rhea 27714, 27715; KEGG R01227; MetaNetX MNXR100381

37. Guanosine kinase (GSNK), EC 2.7.1.73
   ATP + Guanosine => ADP + GMP + H+  (cytosol)
   Genes: k141_730_88
   Rhea 27710, 27711; KEGG R01228; MetaNetX MNXR100432

38. Pyrimidine-nucleoside phosphorylase (uracil) (PYNP2r), EC 2.4.2.2, 2.4.2.3
   Phosphate + Uridine <=> Alpha-D-Ribose 1-phosphate + Uracil  (cytosol)
   Genes: k141_204_160 or k141_716_67
   Rhea 24388, 24389; KEGG R01876; MetaNetX MNXR103377

39. Dihydrouracil dehydrogenase (NAD) (DURADx), EC 1.3.1.1
   5,6-dihydrouracil + NAD+ <=> H+ + NADH + Uracil  (cytosol)
   Genes: k141_1164_97 or k141_1164_98 or (k141_1164_97 and k141_1164_98)
   Rhea 20189, 20190; KEGG R00977; MetaNetX MNXR97816

40. Pyrimidine oxygenase (PYROX)
   H+ + NADH + O2 + Uracil => NAD+ + Ureidoacrylate peracid  (cytosol)
   Genes: k141_198_60 or (k141_198_60 and k141_198_65)
   MetaNetX MNXR103383

41. Peroxyureidoacrylate hydrolase (URACPAH), EC 3.5.1.110
   H2O + Ureidoacrylate peracid => Carbamate + H+ + Peroxyaminoacrylate  (cytosol)
   Genes: k141_198_64
   Rhea 31591, 31592; KEGG R09947; MetaNetX MNXR105143

42. Carbamate deaminase (CBMD), EC 3.5.1.110, 4.2.1.104
   Carbamate + 2 H+ => CO2 + Ammonium  (cytosol)
   Genes: none (spontaneous)
   Rhea 15649, 15650; KEGG R07316; MetaNetX MNXR96481

43. Peroxyaminoacrylate reductase (POAACR)
   NADH + Peroxyaminoacrylate => 3-Aminoacrylate + H2O + NAD+  (cytosol)
   Genes: k141_198_63
   MetaNetX MNXR103056

44. 3-aminoacrylate hydrolase (3AMACHYD), EC 3.5.1.-
   3-Aminoacrylate + H2O + H+ => Malonate semialdehyde + Ammonium  (cytosol)
   Genes: k141_198_62
   Rhea 34947, 34948; KEGG R09983; MetaNetX MNXR94854

45. Uracil phosphoribosyltransferase (UPPRT), EC 2.4.2.9
   5-Phospho-alpha-D-ribose 1-diphosphate + Uracil => Diphosphate + UMP  (cytosol)
   Genes: k141_1183_3 or k141_745_216 or k141_883_1
   Rhea 13017, 13018; KEGG R00966; MetaNetX MNXR105142

46. 5'-nucleotidase (UMP) (NTD2), EC 3.1.3.5
   H2O + UMP => Phosphate + Uridine  (cytosol)
   Genes: k141_103_10 or k141_1155_100 or k141_212_88 or k141_608_202 or k141_608_77 or k141_730_91
   Rhea 29359, 29360; KEGG R00963; MetaNetX MNXR102032

47. Uridine kinase  ATPUridine (URIK1), EC 2.7.1.213, 2.7.1.48
   ATP + Uridine => ADP + H+ + UMP  (cytosol)
   Genes: k141_1163_1 or k141_1164_8
   Rhea 16825, 16826; KEGG R00964; MetaNetX MNXR105162

48. UMP kinase (UMPK), EC 2.7.4.14, 2.7.4.22, 2.7.4.4
   ATP + UMP <=> ADP + UDP  (cytosol)
   Genes: k141_1095_7 or k141_1122_30 or k141_204_7 or k141_545_24 or k141_618_3 or (k141_1095_7 and k141_545_24)
   Rhea 24400, 24401; KEGG R00158; MetaNetX MNXR105118

49. Uridine kinase (GTP:Uridine) (URIK2), EC 2.7.1.48
   GTP + Uridine => GDP + H+ + UMP  (cytosol)
   Genes: k141_1163_1 or k141_1164_8
   Rhea 27650, 27651; KEGG R00968; MetaNetX MNXR105163

50. Insosine kinase (INSK), EC 2.7.1.73
   ATP + Inosine => ADP + H+ + IMP  (cytosol)
   Genes: k141_730_88
   Rhea 21140, 21141; KEGG R01131; MetaNetX MNXR100845

51. Ap4A synthetase (AP4AS), EC 2.7.7
   2 ATP + H+ => P1,P4-Bis(5'-adenosyl) tetraphosphate + Diphosphate  (cytosol)
   Genes: k141_37_12 or k141_887_11 or k141_949_54
   Rhea 34935, 34936; MetaNetX MNXR95858

52. Ap4A hydrolase (AP4AH), EC 3.6.1.41
   P1,P4-Bis(5'-adenosyl) tetraphosphate + H2O => 2 ADP + 2 H+  (cytosol)
   Genes: k141_204_87
   Rhea 24252, 24253; KEGG R00125; MetaNetX MNXR95856

53. ATP amine hydrolysis (spontaneous) (ATPHs), EC 3.5.4.17, 3.5.4.18
   ATP + H2O + H+ => ITP + Ammonium  (cytosol)
   Genes: none (spontaneous)
   Rhea 13037, 13038; KEGG R00088; MetaNetX MNXR96130

54. Adentylate kinase (ITP) (ADK4)
   AMP + ITP <=> ADP + IDP  (cytosol)
   Genes: k141_228_4 or k141_730_85
   Rhea 29867, 29868; MetaNetX MNXR95453

55. Nucleoside-triphosphatase (ITP) (NTP10), EC 3.6.1.5
   H2O + ITP => H+ + IDP + Phosphate  (cytosol)
   Genes: k141_204_143 or k141_608_28
   Rhea 28330, 28331; KEGG R00719; MetaNetX MNXR100892

56. Nucleoside triphosphate pyrophosphorylase (itp) (NTPP9), EC 3.6.1.-, 3.6.1.8, 3.6.1.9
   H2O + ITP => H+ + IMP + Diphosphate  (cytosol)
   Genes: k141_1200_17 or k141_212_126 or k141_542_1
   Rhea 29399, 29400; KEGG R00720; MetaNetX MNXR102056

57. Cytosine deaminase (CSND), EC 3.5.4.1
   Cytosine + H2O + H+ => Ammonium + Uracil  (cytosol)
   Genes: k141_1397_2 or k141_766_31
   Rhea 20605, 20606; KEGG R00974; MetaNetX MNXR96927

58. Cytidylate kinase (CMP) (CYTK1), EC 2.7.4.14, 2.7.4.25
   ATP + CMP <=> ADP + CDP  (cytosol)
   Genes: k141_204_7 or k141_545_24 or k141_618_3
   Rhea 11600, 11601; KEGG R00512; MetaNetX MNXR97047

59. CDP phosphohydrolase (CDPPH), EC 3.6.1.5, 3.6.1.6
   CDP + H2O => CMP + H+ + Phosphate  (cytosol)
   Genes: k141_956_56
   KEGG R00514; MetaNetX MNXR96559

60. Nucleoside-diphosphate kinase (ATP:CDP) (NDPK3), EC 2.7.4.6
   ATP + CDP <=> ADP + CTP  (cytosol)
   Genes: k141_1274_2 or k141_677_40 or k141_730_85 or k141_745_239
   Rhea 25237, 25238; KEGG R00570; MetaNetX MNXR101936

61. Nucleoside-triphosphatase (CTP) (NTP5), EC 3.6.1.15, 3.6.1.5
   CTP + H2O => CDP + H+ + Phosphate  (cytosol)
   Genes: k141_365_3 or k141_608_28 or k141_956_30
   Rhea 29387, 29388; KEGG R00569; MetaNetX MNXR102045

62. Pyruvate kinase(4) (PYK4), EC 2.7.1.40
   CDP + H+ + Phosphoenolpyruvate => CTP + Pyruvate  (cytosol)
   Genes: k141_1227_43 or k141_77_1
   KEGG R00572; MetaNetX MNXR103373

63. Nucleoside triphosphate pyrophosphorylase (ctp) (NTPP4), EC 3.6.1.65, 3.6.1.8, 3.6.1.9
   CTP + H2O => CMP + H+ + Diphosphate  (cytosol)
   Genes: k141_1227_139 or k141_212_126 or k141_542_1
   Rhea 27762, 27763; KEGG R00515; MetaNetX MNXR102053

64. Ribonucleoside triphosphate reductase  CTP (RNTR3), EC 1.17.4.2
   CTP + Reduced thioredoxin => DCTP + H2O + Oxidized thioredoxin  (cytosol)
   Genes: k141_608_102 or k141_716_16 or k141_87_5 or (k141_608_102 and k141_87_4)
   KEGG R02022; MetaNetX MNXR104076

65. DCTP deaminase (DCTPD), EC 3.5.4.13
   DCTP + H2O + H+ => DUTP + Ammonium  (cytosol)
   Genes: k141_1164_7 or k141_883_2
   Rhea 22680, 22681; KEGG R02325; MetaNetX MNXR97201

66. DUTP diphosphatase (DUTPDP), EC 3.6.1.-, 3.6.1.23, 3.6.1.9
   DUTP + H2O => DUMP + H+ + Diphosphate  (cytosol)
   Genes: k141_1026_3 or k141_212_126 or k141_542_1 or k141_745_1 or k141_956_33
   Rhea 10248, 10249; KEGG R02100; MetaNetX MNXR97822

67. 5'-nucleotidase (dUMP) (NTD1), EC 3.1.3.5, 3.1.3.89
   DUMP + H2O => Deoxyuridine + Phosphate  (cytosol)
   Genes: k141_212_88 or k141_608_202 or k141_608_207 or k141_608_77 or k141_745_38
   Rhea 29355, 29356; KEGG R02102; MetaNetX MNXR102028

68. Deoxyuridine kinase (ATP:Deoxyuridine) (DURIK1), EC 2.7.1.145, 2.7.1.21
   ATP + Deoxyuridine => ADP + DUMP + H+  (cytosol)
   Genes: k141_1275_58
   Rhea 28206, 28207; KEGG R02099; MetaNetX MNXR97817

69. Thymidylate synthase (TMDS), EC 2.1.1.45
   DUMP + 5,10-Methylenetetrahydrofolate => 7,8-Dihydrofolate + DTMP  (cytosol)
   Genes: k141_212_167
   Rhea 12104, 12105; KEGG R02101; MetaNetX MNXR104889

70. DTMP kinase (DTMPK), EC 2.7.4.12, 2.7.4.13, 2.7.4.9
   ATP + DTMP <=> ADP + DTDP  (cytosol)
   Genes: k141_499_55
   Rhea 13517, 13518; KEGG R02094; MetaNetX MNXR97804

71. Nucleoside-diphosphate kinase (ATP:dTDP) (NDPK4), EC 2.7.4.6
   ATP + DTDP <=> ADP + DTTP  (cytosol)
   Genes: k141_1274_2 or k141_730_85 or k141_745_239
   Rhea 27682, 27683; KEGG R02093; MetaNetX MNXR101937

72. Nucleoside triphosphate pyrophosphorylase (dttp) (NTPP7), EC 3.6.1.19, 3.6.1.9
   DTTP + H2O => DTMP + H+ + Diphosphate  (cytosol)
   Genes: k141_1079_268 or k141_212_126 or k141_542_1 or k141_745_1
   Rhea 28534, 28535; KEGG R11323; MetaNetX MNXR97809

73. 5'-nucleotidase (dTMP) (NTD5), EC 3.1.3.35, 3.1.3.5, 3.1.3.89
   DTMP + H2O => Phosphate + Thymidine  (cytosol)
   Genes: k141_103_10 or k141_212_88 or k141_608_202 or k141_608_207 or k141_608_77 or k141_745_38
   Rhea 11080, 11081; KEGG R01569; MetaNetX MNXR102035

74. Thymidine kinase (ATP:thymidine) (TMDK1), EC 2.7.1.145, 2.7.1.21
   ATP + Thymidine => ADP + DTMP + H+  (cytosol)
   Genes: k141_1275_58
   Rhea 19129, 19130; KEGG R01567; MetaNetX MNXR104885

75. RE2954 (PYK6)
   DTDP + H+ + Phosphoenolpyruvate => DTTP + Pyruvate  (cytosol)
   Genes: k141_1227_43

76. Uridylate kinase (dUMP) (URIDK2r), EC 2.7.4.13, 2.7.4.4, 2.7.4.9
   ATP + DUMP <=> ADP + DUDP  (cytosol)
   Genes: k141_1095_7 or k141_1122_30 or k141_499_55 or k141_618_3
   Rhea 30655, 30656; KEGG R02098; MetaNetX MNXR105160

77. Nucleoside-diphosphate kinase (ATP:dUDP) (NDPK6), EC 2.7.4.6
   ATP + DUDP <=> ADP + DUTP  (cytosol)
   Genes: k141_1274_2 or k141_730_85 or k141_745_239
   Rhea 28582, 28583; KEGG R02331; MetaNetX MNXR101938

78. Nucleoside-diphosphate kinase (ATP:dCDP) (NDPK7), EC 2.7.4.6
   ATP + DCDP <=> ADP + DCTP  (cytosol)
   Genes: k141_1274_2 or k141_730_85 or k141_745_239
   Rhea 27678, 27679; KEGG R02326; MetaNetX MNXR101939

79. Nucleoside triphosphate pyrophosphorylase (dctp) (NTPP3), EC 3.6.1.12, 3.6.1.65, 3.6.1.9
   DCTP + H2O => DCMP + H+ + Diphosphate  (cytosol)
   Genes: k141_1227_139 or k141_212_126 or k141_542_1 or k141_745_1
   Rhea 22636, 22637; KEGG R01668; MetaNetX MNXR97203

80. Cytidylate kinase (dCMP) (CYTK2), EC 2.7.4.13, 2.7.4.14, 2.7.4.25
   ATP + DCMP <=> ADP + DCDP  (cytosol)
   Genes: k141_545_24 or k141_618_3
   Rhea 25094, 25095; KEGG R01665; MetaNetX MNXR97053

81. 5'-nucleotidase (dCMP) (NTD3), EC 3.1.3.5, 3.1.3.89
   DCMP + H2O => Deoxycytidine + Phosphate  (cytosol)
   Genes: k141_103_10 or k141_212_88 or k141_608_207 or k141_608_77 or k141_745_38
   Rhea 29363, 29364; KEGG R01664; MetaNetX MNXR102033

82. Deoxycytidine deaminase (DCYTD), EC 3.5.4.5
   Deoxycytidine + H2O + H+ => Deoxyuridine + Ammonium  (cytosol)
   Genes: k141_1164_94 or k141_883_2
   Rhea 13433, 13434; KEGG R02485; MetaNetX MNXR97207

83. Ribonucleoside-triphosphate reductase (CTP) (flavodoxin) (RNTR3c)
   CTP + Flavodoxin (reduced) - obsolete => DCTP + Flavodoxin (oxidized) - obsolete + H2O  (cytosol)
   Genes: (k141_1155_109 and k141_608_102) or (k141_608_102 and k141_949_59) or (k141_1155_109 and k141_608_101 and k141_608_102 and k141_908_76) or (k141_608_101 and k141_608_102 and k141_908_76 and k141_949_59)
   MetaNetX MNXR104077

84. Ribonucleoside-diphosphate reductase (CDP) (RNDR3), EC 1.17.4.1
   CDP + Reduced thioredoxin => DCDP + H2O + Oxidized thioredoxin  (cytosol)
   Genes: k141_1216_41 or k141_716_16 or k141_87_5 or (k141_1164_183 and k141_1164_184) or (k141_1164_183 and k141_1216_41) or (k141_1164_183 and k141_716_16) or (k141_1164_183 and k141_975_24) or (k141_212_22 and k141_212_23) or (k141_1164_183 and k141_1164_184 and k141_1216_41) or (k141_1164_183 and k141_1164_184 and k141_716_16) or (k141_212_21 and k141_212_22 and k141_212_23)
   KEGG R02024; MetaNetX MNXR104064

85. Ribonucleoside-diphosphate reductase (CDP) (glutaredoxin) (RNDR3b)
   CDP + Glutaredoxin (reduced) => DCDP + Glutaredoxin (oxidized) + H2O  (cytosol)
   Genes: k141_677_61 or (k141_212_22 and k141_212_23 and k141_499_88) or (k141_212_22 and k141_212_23 and k141_545_83) or (k141_212_22 and k141_212_23 and k141_677_61) or (k141_212_22 and k141_212_23 and k141_956_60)
   MetaNetX MNXR104065

86. Diguanylate cyclase (DGUNC)
   2 GTP => Cyclic diguanosine monophosphate + 2 Diphosphate  (cytosol)
   Genes: k141_1164_9 or k141_1225_9 or k141_1227_106 or k141_1227_113 or k141_1227_114 or k141_1318_48 or k141_189_15 or k141_198_79 or k141_677_144 or k141_677_164 or k141_677_171 or k141_677_172 or k141_789_35 or k141_789_83
   MetaNetX MNXR97353

87. GTP diphosphohydrolase (GTPH1), EC 3.6.1.5
   GTP + 2 H2O => GMP + 2 H+ + 2 Phosphate  (cytosol)
   Genes: k141_461_1
   MetaNetX MNXR100458

88. GTP amine hydrolysis (spontaneous) (GTPHs)
   GTP + H2O + H+ => Ammonium + XTP  (cytosol)
   Genes: none (spontaneous)
   MetaNetX MNXR100459

89. Nucleoside triphosphate pyrophosphorylase (xtp) (NTPP11), EC 3.6.1.-, 3.6.1.66
   H2O + XTP => H+ + Diphosphate + Xanthosine 5'-phosphate  (cytosol)
   Genes: k141_1200_17 or k141_212_126
   Rhea 28610, 28611; KEGG R02720; MetaNetX MNXR102051

90. Guanylate cyclase (GUACYC), EC 4.6.1.1, 4.6.1.2
   GTP => 3',5'-Cyclic GMP + Diphosphate  (cytosol)
   Genes: k141_102_11 or k141_197_4 or k141_789_35 or k141_789_83 or k141_919_1
   Rhea 13665, 13666; KEGG R00434; MetaNetX MNXR100463

91. 3',5'-cyclic-nucleotide phosphodiesterase (PDE4), EC 3.1.4.17, 3.1.4.35
   3',5'-Cyclic GMP + H2O => GMP + H+  (cytosol)
   Genes: k141_1164_9 or k141_189_14 or k141_499_6 or k141_789_83
   Rhea 16957, 16958; KEGG R01234; MetaNetX MNXR100078

92. Linear diguanylate phosphodiesterase (LDGUNPD)
   5-Phosphoguanylyl(3->5)guanosine + H2O => 2 GMP + H+  (cytosol)
   Genes: k141_789_83
   MetaNetX MNXR101036

93. Nucleoside diphosphatase  GDP (NDP3), EC 3.6.1.42, 3.6.1.5, 3.6.1.6
   GDP + H2O => GMP + H+ + Phosphate  (cytosol)
   Genes: k141_499_18 or k141_956_56
   Rhea 22156, 22157; KEGG R00328; MetaNetX MNXR101928

94. Nucleoside diphosphatase  UDP (NDP7), EC 3.1.3.2, 3.6.1.5, 3.6.1.6, 3.6.1.9
   H2O + UDP => H+ + Phosphate + UMP  (cytosol)
   Genes: k141_956_56
   KEGG R00155; MetaNetX MNXR101931

95. Nucleoside-diphosphate kinase (ATP:GDP) (NDPK1), EC 2.7.4.6
   ATP + GDP <=> ADP + GTP  (cytosol)
   Genes: k141_1274_2 or k141_677_40 or k141_730_85 or k141_745_239
   Rhea 27686, 27687; KEGG R00330; MetaNetX MNXR96119

96. Nucleoside-diphosphate kinase (ATP:UDP) (NDPK2), EC 2.7.4.6
   ATP + UDP <=> ADP + UTP  (cytosol)
   Genes: k141_1274_2 or k141_730_85 or k141_745_239
   Rhea 25098, 25099; KEGG R00156; MetaNetX MNXR101935

97. Nucleoside triphosphate pyrophosphorylase (utp) (NTPP8), EC 3.6.1.8, 3.6.1.9
   H2O + UTP => H+ + Diphosphate + UMP  (cytosol)
   Genes: k141_1079_268 or k141_212_126 or k141_542_1
   Rhea 29395, 29396; KEGG R00662; MetaNetX MNXR102055

98. Ribonucleoside triphosphate reductase  UTP (RNTR4), EC 1.17.4.2
   Reduced thioredoxin + UTP => DUTP + H2O + Oxidized thioredoxin  (cytosol)
   Genes: k141_608_102 or k141_716_16 or k141_87_5 or (k141_608_102 and k141_87_4)
   KEGG R02023; MetaNetX MNXR104079

99. Ribonucleoside-triphosphate reductase (UTP) (flavodoxin) (RNTR4c)
   Flavodoxin (reduced) - obsolete + UTP => DUTP + Flavodoxin (oxidized) - obsolete + H2O  (cytosol)
   Genes: (k141_1155_109 and k141_608_102) or (k141_608_102 and k141_949_59) or (k141_1155_109 and k141_608_101 and k141_608_102 and k141_908_76) or (k141_608_101 and k141_608_102 and k141_908_76 and k141_949_59)
   MetaNetX MNXR104080

100. Nicotinate-nucleotide adenylyltransferase (NNATr), EC 2.7.7.1, 2.7.7.18
   ATP + H+ + Nicotinate D-ribonucleotide <=> Deamino-NAD+ + Diphosphate  (cytosol)
   Genes: k141_1155_83 or k141_934_1
   Rhea 22860, 22861; KEGG R03005; MetaNetX MNXR101978

101. 5'-nucleotidase (XMP) (NTD10pp), EC 3.1.3.5
   H2O + Xanthosine 5'-phosphate => Phosphate + Xanthosine  (periplasm)
   Genes: k141_730_91 or k141_887_82
   Rhea 28530, 28531; KEGG R02719; MetaNetX MNXR102029

102. 5'-nucleotidase (IMP) (NTD11pp), EC 3.1.3.5, 3.1.3.99
   H2O + IMP => Inosine + Phosphate  (periplasm)
   Genes: k141_730_91 or k141_887_82
   Rhea 27718, 27719; KEGG R01126; MetaNetX MNXR102030

103. 5'-nucleotidase (dIMP) (periplasm) (NTD12pp)
   DIMP C10H12N4O7P + H2O => Deoxyinosine + Phosphate  (periplasm)
   Genes: k141_730_91 or k141_887_82
   Rhea 29383, 29384; MetaNetX MNXR102031

104. 5'-nucleotidase (dUMP) (NTD1pp), EC 3.1.3.5, 3.1.3.89
   DUMP + H2O => Deoxyuridine + Phosphate  (periplasm)
   Genes: k141_730_91 or k141_887_82
   Rhea 29355, 29356; KEGG R02102; MetaNetX MNXR102028

105. 5'-nucleotidase (UMP) (NTD2pp), EC 3.1.3.5
   H2O + UMP => Phosphate + Uridine  (periplasm)
   Genes: k141_1225_11 or k141_730_91 or k141_887_82
   Rhea 29359, 29360; KEGG R00963; MetaNetX MNXR102032

106. 5'-nucleotidase (dCMP) (NTD3pp), EC 3.1.3.5, 3.1.3.89
   DCMP + H2O => Deoxycytidine + Phosphate  (periplasm)
   Genes: k141_730_91 or k141_887_82
   Rhea 29363, 29364; KEGG R01664; MetaNetX MNXR102033

107. 5'-nucleotidase (CMP) (NTD4), EC 3.1.3.5, 3.1.3.91
   CMP + H2O => Cytidine + Phosphate  (cytosol)
   Genes: k141_103_10 or k141_1155_100 or k141_212_88 or k141_608_77 or k141_730_91
   Rhea 29367, 29368; KEGG R00511; MetaNetX MNXR102034

108. Cytidine deaminase (CYTD), EC 3.5.4.5
   Cytidine + H2O + H+ => Ammonium + Uridine  (cytosol)
   Genes: k141_1164_94
   Rhea 16069, 16070; KEGG R01878; MetaNetX MNXR97039

109. ATP:cytidine 5'-phosphotransferase (CYTDK1), EC 2.7.1.213, 2.7.1.48
   ATP + Cytidine => ADP + CMP + H+  (cytosol)
   Genes: k141_1163_1 or k141_1164_8
   Rhea 24674, 24675; KEGG R00513; MetaNetX MNXR97041

110. Cytidine kinase (GTP) (CYTDK2), EC 2.7.1.213, 2.7.1.48
   Cytidine + GTP => CMP + GDP + H+  (cytosol)
   Genes: k141_1163_1 or k141_1164_8
   Rhea 28162, 28163; KEGG R00517; MetaNetX MNXR97042

111. 5'-nucleotidase (CMP) (NTD4pp), EC 3.1.3.5, 3.1.3.91
   CMP + H2O => Cytidine + Phosphate  (periplasm)
   Genes: k141_1225_11 or k141_730_91 or k141_887_82
   Rhea 29367, 29368; KEGG R00511; MetaNetX MNXR102034

112. 5'-nucleotidase (dTMP) (NTD5pp), EC 3.1.3.35, 3.1.3.5, 3.1.3.89
   DTMP + H2O => Phosphate + Thymidine  (periplasm)
   Genes: k141_730_91 or k141_887_82
   Rhea 11080, 11081; KEGG R01569; MetaNetX MNXR102035

113. 5'-nucleotidase (dAMP) (NTD6pp), EC 3.1.3.5, 3.1.3.89
   DAMP + H2O => Deoxyadenosine + Phosphate  (periplasm)
   Genes: k141_730_91 or k141_887_82
   Rhea 29371, 29372; KEGG R02088; MetaNetX MNXR102036

114. 5'-nucleotidase (AMP) (NTD7), EC 3.1.3.5
   AMP + H2O => Adenosine + Phosphate  (cytosol)
   Genes: k141_1030_1 or k141_103_10 or k141_1155_100 or k141_212_88 or k141_365_3 or k141_434_56 or k141_608_207 or k141_608_77 or k141_730_91
   Rhea 29375, 29376; KEGG R00183; MetaNetX MNXR102037

115. Adenosine deaminase (ADA), EC 3.5.4.4
   Adenosine + H2O + H+ => Inosine + Ammonium  (cytosol)
   Genes: k141_1397_2 or k141_677_93
   Rhea 24408, 24409; KEGG R01560; MetaNetX MNXR95432

116. Adenosine kinase (ADNK1), EC 2.7.1.20, 2.7.1.74
   Adenosine + ATP => ADP + AMP + H+  (cytosol)
   Genes: k141_1227_127 or k141_228_4 or k141_730_85 or k141_745_95
   Rhea 20824, 20825; KEGG R00185; MetaNetX MNXR95456

117. 5'-nucleotidase (AMP) (NTD7pp), EC 3.1.3.5
   AMP + H2O => Adenosine + Phosphate  (periplasm)
   Genes: k141_1225_11 or k141_730_91 or k141_887_82
   Rhea 29375, 29376; KEGG R00183; MetaNetX MNXR102037

118. 5'-nucleotidase (dGMP) (NTD8pp), EC 3.1.3.5, 3.1.3.89
   DGMP + H2O => Deoxyguanosine + Phosphate  (periplasm)
   Genes: k141_730_91 or k141_887_82
   Rhea 29379, 29380; KEGG R01968; MetaNetX MNXR102038

119. 5'-nucleotidase (GMP) (NTD9pp), EC 3.1.3.5
   GMP + H2O => Guanosine + Phosphate  (periplasm)
   Genes: k141_1225_11 or k141_730_91 or k141_887_82
   Rhea 27714, 27715; KEGG R01227; MetaNetX MNXR100381

120. Nucleoside-triphosphatase (GTP) (NTP3), EC 3.6.1.15, 3.6.1.5, 3.6.5.1, 3.6.5.2, 3.6.5.3, 3.6.5.4, 3.6.5.5, 3.6.5.6
   GTP + H2O => GDP + H+ + Phosphate  (cytosol)
   Genes: k141_1164_125 or k141_1182_3 or k141_212_71 or k141_434_2 or k141_608_171 or k141_608_28 or k141_608_37 or k141_949_79 or (k141_1200_17 and k141_214_10 and k141_434_2)
   Rhea 19669, 19670; KEGG R00335; MetaNetX MNXR102043

121. Nucleoside-triphosphatase (GTP) (periplasm) (NTP3pp), EC 3.6.1.15, 3.6.1.5, 3.6.5.1, 3.6.5.2, 3.6.5.3, 3.6.5.4, 3.6.5.5, 3.6.5.6
   GTP + H2O => GDP + H+ + Phosphate  (periplasm)
   Genes: k141_198_41
   Rhea 19669, 19670; KEGG R00335; MetaNetX MNXR102043

122. Nucleoside triphosphate pyrophosphorylase (gtp) (NTPP2), EC 3.6.1.-, 3.6.1.8, 3.6.1.9
   GTP + H2O => GMP + H+ + Diphosphate  (cytosol)
   Genes: k141_204_40 or k141_212_126 or k141_542_1 or (k141_212_22 and k141_212_23)
   Rhea 29391, 29392; KEGG R00426; MetaNetX MNXR102052

123. Nucleoside triphosphate pyrophosphorylase (atp) (NTPP6), EC 3.6.1.8, 3.6.1.9
   ATP + H2O => AMP + H+ + Diphosphate  (cytosol)
   Genes: k141_212_126 or k141_542_1 or k141_545_29
   Rhea 14245, 14246; KEGG R00087; MetaNetX MNXR102054

124. Nucleoside triphosphate tripolyhydrolase (NTPTP2)
   GTP + H2O => Guanosine + Inorganic triphosphate  (cytosol)
   Genes: k141_1122_21 or k141_170_6
   Rhea 30559, 30560; MetaNetX MNXR102058

125. Pyruvate kinase(2) (PYK2), EC 2.7.1.40
   H+ + Phosphoenolpyruvate + UDP => Pyruvate + UTP  (cytosol)
   Genes: k141_1227_43 or k141_77_1
   KEGG R00659; MetaNetX MNXR103372

126. Pyruvate kinase(3) (PYK3), EC 2.7.1.40
   GDP + H+ + Phosphoenolpyruvate => GTP + Pyruvate  (cytosol)
   Genes: k141_1227_43 or k141_77_1
   Rhea 30295, 30296; KEGG R00430; MetaNetX MNXR100460

127. Ribonucleoside-diphosphate reductase (ADP) (RNDR1), EC 1.17.4.1
   ADP + Reduced thioredoxin => DADP + H2O + Oxidized thioredoxin  (cytosol)
   Genes: k141_1216_41 or k141_716_16 or k141_87_5 or (k141_1164_183 and k141_1164_184) or (k141_1164_183 and k141_1216_41) or (k141_1164_183 and k141_716_16) or (k141_1164_183 and k141_975_24) or (k141_212_22 and k141_212_23) or (k141_1164_183 and k141_1164_184 and k141_1216_41) or (k141_1164_183 and k141_1164_184 and k141_716_16) or (k141_212_21 and k141_212_22 and k141_212_23)
   KEGG R02017; MetaNetX MNXR104060

128. Deoxyadenylate kinase (DADK), EC 2.7.4.11, 2.7.4.13, 2.7.4.3
   ATP + DAMP <=> ADP + DADP  (cytosol)
   Genes: k141_228_4 or k141_730_85
   Rhea 23100, 23101; KEGG R01547; MetaNetX MNXR96117

129. Nucleoside-diphosphate kinase (ATP:dADP) (NDPK8), EC 2.7.4.6
   ATP + DADP <=> ADP + DATP  (cytosol)
   Genes: k141_1274_2 or k141_730_85 or k141_745_239
   Rhea 27674, 27675; KEGG R01137; MetaNetX MNXR101940

130. DATP amine hydrolysis (spontaneous) (DATPHs)
   DATP + H2O + H+ => DITP(4-) + Ammonium  (cytosol)
   Genes: none (spontaneous)
   MetaNetX MNXR97174

131. Nucleoside-triphosphatase (dITP) (NTP11)
   DITP(4-) + H2O => DIDP; 2'-deoxyinosine-5'-diphosphate(3-) + H+ + Phosphate  (cytosol)
   Genes: k141_1200_17 or k141_204_143
   Rhea 30859, 30860; MetaNetX MNXR102040

132. Nucleoside triphosphate pyrophosphorylase (ditp) (NTPP10), EC 3.6.1.-, 3.6.1.66
   DITP(4-) + H2O => DIMP C10H12N4O7P + H+ + Diphosphate  (cytosol)
   Genes: k141_1200_17 or k141_212_126 or k141_542_1
   Rhea 28342, 28343; KEGG R03531; MetaNetX MNXR102050

133. 5'-nucleotidase (dIMP) (NTD12)
   DIMP C10H12N4O7P + H2O => Deoxyinosine + Phosphate  (cytosol)
   Genes: k141_212_88 or k141_434_56 or k141_608_207 or k141_745_38
   Rhea 29383, 29384; MetaNetX MNXR102031

134. Nucleoside triphosphate pyrophosphorylase (datp) (NTPP5), EC 3.6.1.19, 3.6.1.9
   DATP + H2O => DAMP + H+ + Diphosphate  (cytosol)
   Genes: k141_1227_32 or k141_212_126 or k141_542_1
   Rhea 28334, 28335; MetaNetX MNXR97173

135. 5'-nucleotidase (dAMP) (NTD6), EC 3.1.3.5, 3.1.3.89
   DAMP + H2O => Deoxyadenosine + Phosphate  (cytosol)
   Genes: k141_1030_1 or k141_103_10 or k141_212_88 or k141_608_207 or k141_608_77 or k141_745_38
   Rhea 29371, 29372; KEGG R02088; MetaNetX MNXR102036

136. Deoxyadenosine deaminase (DADA), EC 3.5.4.4
   Deoxyadenosine + H2O + H+ => Deoxyinosine + Ammonium  (cytosol)
   Genes: k141_1397_2 or k141_677_93
   Rhea 28190, 28191; KEGG R02556; MetaNetX MNXR97076

137. Ribonucleoside-diphosphate reductase (ADP) (glutaredoxin) (RNDR1b)
   ADP + Glutaredoxin (reduced) => DADP + Glutaredoxin (oxidized) + H2O  (cytosol)
   Genes: k141_677_61 or (k141_212_22 and k141_212_23 and k141_499_88) or (k141_212_22 and k141_212_23 and k141_545_83) or (k141_212_22 and k141_212_23 and k141_677_61) or (k141_212_22 and k141_212_23 and k141_956_60)
   MetaNetX MNXR104061

138. Ribonucleoside-diphosphate reductase (GDP) (RNDR2), EC 1.17.4.1
   GDP + Reduced thioredoxin => DGDP + H2O + Oxidized thioredoxin  (cytosol)
   Genes: k141_1216_41 or k141_716_16 or k141_87_5 or (k141_1164_183 and k141_1164_184) or (k141_1164_183 and k141_1216_41) or (k141_1164_183 and k141_716_16) or (k141_1164_183 and k141_975_24) or (k141_212_22 and k141_212_23) or (k141_1164_183 and k141_1164_184 and k141_1216_41) or (k141_1164_183 and k141_1164_184 and k141_716_16) or (k141_212_21 and k141_212_22 and k141_212_23)
   KEGG R02019; MetaNetX MNXR104062

139. Deoxyguanylate kinase (dGMP:ATP) (DGK1), EC 2.7.4.12, 2.7.4.13, 2.7.4.8
   ATP + DGMP <=> ADP + DGDP  (cytosol)
   Genes: k141_825_2 or k141_956_25
   Rhea 12697, 12698; KEGG R02090; MetaNetX MNXR97320

140. Nucleoside-diphosphate kinase (ATP:dGDP) (NDPK5), EC 2.7.4.6
   ATP + DGDP <=> ADP + DGTP  (cytosol)
   Genes: k141_1274_2 or k141_730_85 or k141_745_239
   Rhea 27690, 27691; KEGG R01857; MetaNetX MNXR96118

141. Nucleoside triphosphate pyrophosphorylase (dgtp) (NTPP1), EC 3.6.1.-, 3.6.1.19, 3.6.1.9
   DGTP + H2O => DGMP + H+ + Diphosphate  (cytosol)
   Genes: k141_204_40 or k141_212_126 or k141_542_1
   Rhea 28362, 28363; KEGG R01855; MetaNetX MNXR102049

142. 5'-nucleotidase (dGMP) (NTD8), EC 3.1.3.5, 3.1.3.89
   DGMP + H2O => Deoxyguanosine + Phosphate  (cytosol)
   Genes: k141_1030_1 or k141_103_10 or k141_212_88 or k141_434_56 or k141_608_207 or k141_608_77 or k141_745_38
   Rhea 29379, 29380; KEGG R01968; MetaNetX MNXR102038

143. Nucleoside triphosphate tripolyhydrolase (NTPTP1), EC 3.1.5.1
   DGTP + H2O => Deoxyguanosine + Inorganic triphosphate  (cytosol)
   Genes: k141_1122_21 or k141_170_6
   Rhea 15193, 15194; KEGG R01856; MetaNetX MNXR102057

144. Ribonucleoside-diphosphate reductase (GDP) (glutaredoxin) (RNDR2b)
   GDP + Glutaredoxin (reduced) => DGDP + Glutaredoxin (oxidized) + H2O  (cytosol)
   Genes: k141_677_61 or (k141_212_22 and k141_212_23 and k141_499_88) or (k141_212_22 and k141_212_23 and k141_545_83) or (k141_212_22 and k141_212_23 and k141_677_61) or (k141_212_22 and k141_212_23 and k141_956_60)
   MetaNetX MNXR104063

145. Ribonucleoside-diphosphate reductase (UDP) (RNDR4), EC 1.17.4.1
   Reduced thioredoxin + UDP => DUDP + H2O + Oxidized thioredoxin  (cytosol)
   Genes: k141_1216_41 or k141_542_1 or k141_716_16 or k141_87_5 or (k141_1164_183 and k141_1164_184) or (k141_1164_183 and k141_1216_41) or (k141_1164_183 and k141_716_16) or (k141_1164_183 and k141_975_24) or (k141_212_22 and k141_212_23) or (k141_1164_183 and k141_1164_184 and k141_1216_41) or (k141_1164_183 and k141_1164_184 and k141_716_16) or (k141_212_21 and k141_212_22 and k141_212_23)
   KEGG R02018; MetaNetX MNXR104066

146. Ribonucleoside-diphosphate reductase (UDP) (glutaredoxin) (RNDR4b)
   Glutaredoxin (reduced) + UDP => DUDP + Glutaredoxin (oxidized) + H2O  (cytosol)
   Genes: k141_677_61 or (k141_212_22 and k141_212_23 and k141_499_88) or (k141_212_22 and k141_212_23 and k141_545_83) or (k141_212_22 and k141_212_23 and k141_677_61) or (k141_212_22 and k141_212_23 and k141_956_60)
   MetaNetX MNXR104067

147. Ribonucleoside triphosphate reductase  ATP (RNTR1), EC 1.17.4.2
   ATP + Reduced thioredoxin => DATP + H2O + Oxidized thioredoxin  (cytosol)
   Genes: k141_608_102 or k141_716_16 or k141_87_5 or (k141_608_102 and k141_87_4)
   KEGG R02014; MetaNetX MNXR104070

148. Ribonucleoside-triphosphate reductase (ATP) (flavodoxin) (RNTR1c)
   ATP + Flavodoxin (reduced) - obsolete => DATP + Flavodoxin (oxidized) - obsolete + H2O  (cytosol)
   Genes: (k141_1155_109 and k141_608_102) or (k141_608_102 and k141_949_59) or (k141_1155_109 and k141_608_101 and k141_608_102 and k141_908_76) or (k141_608_101 and k141_608_102 and k141_908_76 and k141_949_59)
   MetaNetX MNXR104071

149. Ribonucleoside triphosphate reductase  GTP (RNTR2), EC 1.17.4.2
   GTP + Reduced thioredoxin => DGTP + H2O + Oxidized thioredoxin  (cytosol)
   Genes: k141_608_102 or k141_716_16 or k141_87_5 or (k141_608_102 and k141_87_4)
   KEGG R02020; MetaNetX MNXR104073

150. Ribonucleoside-triphosphate reductase (GTP) (flavodoxin) (RNTR2c)
   Flavodoxin (reduced) - obsolete + GTP => DGTP + Flavodoxin (oxidized) - obsolete + H2O  (cytosol)
   Genes: (k141_1155_109 and k141_608_102) or (k141_608_102 and k141_949_59) or (k141_1155_109 and k141_608_101 and k141_608_102 and k141_908_76) or (k141_608_101 and k141_608_102 and k141_908_76 and k141_949_59)
   MetaNetX MNXR104074

Genes: k141_608_77, k141_198_62, k141_1225_11, k141_212_88, k141_1397_2, k141_677_93, k141_684_7, k141_228_4, k141_730_85, k141_825_2, k141_1077_3, k141_716_38, k141_1227_127, k141_745_95, k141_204_16, k141_730_80, k141_75_2, k141_1318_70, k141_204_87, k141_37_12, k141_887_11, k141_949_54, k141_956_56, k141_766_31, k141_1164_94, k141_1163_1, k141_1164_8, k141_204_7, k141_545_24, k141_618_3, k141_1164_7, k141_883_2, k141_956_25, k141_1164_9, k141_1225_9, k141_1227_106, k141_1227_113, k141_1227_114, k141_1318_48, k141_189_15, k141_198_79, k141_677_144, k141_677_164, k141_677_171, k141_677_172, k141_789_35, k141_789_83, k141_499_55, k141_1164_97, k141_1164_98, k141_1275_58, k141_1411_2, k141_204_158, k141_204_160, k141_716_67, k141_745_132, k141_1026_3, k141_212_126, k141_542_1, k141_745_1, k141_956_33, k141_730_88, k141_461_1, k141_102_11, k141_197_4, k141_919_1, k141_1216_18, k141_949_47, k141_1177_2, k141_766_100, k141_949_30, k141_949_32, k141_949_39, k141_949_45, k141_766_89, k141_949_31, k141_949_44, k141_1155_88, k141_1164_113, k141_204_107, k141_499_18, k141_1274_2, k141_677_40, k141_745_239, k141_1155_83, k141_934_1, k141_608_202, k141_608_207, k141_745_38, k141_1030_1, k141_103_10, k141_730_91, k141_887_82, k141_434_56, k141_1155_100, k141_365_3, k141_204_143, k141_608_28, k141_1200_17, k141_1164_125, k141_1182_3, k141_212_71, k141_434_2, k141_608_171, k141_608_37, k141_949_79, k141_214_10, k141_198_41, k141_956_30, k141_204_40, k141_212_22, k141_212_23, k141_1227_139, k141_1227_32, k141_545_29, k141_1079_268, k141_1122_21, k141_170_6, k141_1079_67, k141_189_14, k141_499_6, k141_198_63, k141_79_2, k141_1227_43, k141_77_1, k141_198_60, k141_198_65, k141_1216_41, k141_716_16, k141_87_5, k141_1164_183, k141_1164_184, k141_975_24, k141_212_21, k141_677_61, k141_499_88, k141_545_83, k141_956_60, k141_608_102, k141_87_4, k141_1155_109, k141_949_59, k141_608_101, k141_908_76, k141_212_167, k141_1095_7, k141_1122_30, k141_1183_3, k141_745_216, k141_883_1, k141_198_64, k141_766_87, k141_773_3